Cardiolipin Biosynthesis CL(18:1(9Z)/18:2(9Z,12Z)/18:2(9Z,12Z)/18:1(11Z)) (SMP0029105, PW029982)

Organism: Homo sapiens
Category: Metabolic

Summary:
Cardiolipin (CL) is an important component of the inner mitochondrial membrane where it constitutes about 20% of the total lipid composition. It is essential for the optimal function of numerous enzymes that are involved in mitochondrial energy metabolism. (Wikipedia) Cardiolipin biosynthesis occurs mainly in the mitochondria, but there also exists an alternative synthesis route for CDP-diacylglycerol that takes place in the endoplasmic reticulum. This second route may supplement this pathway. All membrane-localized enzymes are coloured dark green in the image. First, dihydroxyacetone phosphate (or glycerone phosphate) from glycolysis is used by the cytosolic enzyme glycerol-3-phosphate dehydrogenase [NAD(+)] to synthesize sn-glycerol 3-phosphate. Second, the mitochondrial outer membrane enzyme glycerol-3-phosphate acyltransferase esterifies an acyl-group to the sn-1 position of sn-glycerol 3-phosphate to form 1-acyl-sn-glycerol 3-phosphate (lysophosphatidic acid or LPA). Third, the enzyme 1-acyl-sn-glycerol-3-phosphate acyltransferase converts LPA into phosphatidic acid (PA or 1,2-diacyl-sn-glycerol 3-phosphate) by esterifying an acyl-group to the sn-2 position of the glycerol backbone. PA is then transferred to the inner mitochondrial membrane to continue cardiolipin synthesis. Fourth, magnesium-dependent phosphatidate cytidylyltransferase catalyzes the conversion of PA into CDP-diacylglycerol. Fifth, CDP-diacylglycerol--glycerol-3-phosphate 3-phosphatidyltransferase synthesizes phosphatidylglycerophosphate (PGP). Sixth, phosphatidylglycerophosphatase and protein-tyrosine phosphatase dephosphorylates PGP to form phosphatidylglycerol (PG). Last, cardiolipin synthase catalyzes the synthesis of cardiolipin by transferring a phosphatidyl group from a second CDP-diacylglycerol to PG. It requires a divalent metal cation cofactor.

Proteins:
Phosphatidate cytidylyltransferase 2 (CDS2, O95674); Cardiolipin synthase (CRLS1, Q9UJA2); CDP-diacylglycerol--glycerol-3-phosphate 3-phosphatidyltransferase, mitochondrial (PGS1, Q32NB8); Glycerol-3-phosphate acyltransferase 1, mitochondrial (GPAM, Q9HCL2); Glycerol-3-phosphate dehydrogenase [NAD(+)], cytoplasmic (GPD1, P21695); Phosphatidylglycerophosphatase and protein-tyrosine phosphatase 1 (PTPMT1, Q8WUK0); 1-acyl-sn-glycerol-3-phosphate acyltransferase epsilon (AGPAT5, Q9NUQ2)

Metabolites:
CDP-DG(18:1(9Z)/18:2(9Z,12Z)); CDP-DG(18:2(9Z,12Z)/18:1(11Z)); CL(18:1(9Z)/18:2(9Z,12Z)/18:2(9Z,12Z)/18:1(11Z)); Coenzyme A; Cytidine monophosphate; Cytidine triphosphate; Dihydroxyacetone phosphate; Glycerol 3-phosphate; Hydrogen Ion; LPA(18:1(9Z)/0:0); Linoleoyl-CoA; NAD; NADH; Oleoyl-CoA; PA(18:1(9Z)/18:2(9Z,12Z)); PG(18:1(9Z)/18:2(9Z,12Z)); PGP(18:1(9Z)/18:2(9Z,12Z)); Phosphate; Pyrophosphate; Water

Reactions and transport:
1. NADH + Dihydroxyacetone phosphate + Hydrogen Ion => NAD + Glycerol 3-phosphate; enzyme: Glycerol-3-phosphate dehydrogenase [NAD(+)], cytoplasmic (GPD1)
2. Oleoyl-CoA + Glycerol 3-phosphate => Coenzyme A + LPA(18:1(9Z)/0:0); enzyme: Glycerol-3-phosphate acyltransferase 1, mitochondrial (GPAM)
3. Linoleoyl-CoA + LPA(18:1(9Z)/0:0) => Coenzyme A + PA(18:1(9Z)/18:2(9Z,12Z)); enzyme: 1-acyl-sn-glycerol-3-phosphate acyltransferase epsilon (AGPAT5)
4. Cytidine triphosphate + PA(18:1(9Z)/18:2(9Z,12Z)) => CDP-DG(18:1(9Z)/18:2(9Z,12Z)) + Pyrophosphate; enzyme: Phosphatidate cytidylyltransferase 2 (CDS2); EC 2.7.7.41
5. CDP-DG(18:1(9Z)/18:2(9Z,12Z)) + Glycerol 3-phosphate => Cytidine monophosphate + PGP(18:1(9Z)/18:2(9Z,12Z)); enzyme: CDP-diacylglycerol--glycerol-3-phosphate 3-phosphatidyltransferase, mitochondrial (PGS1); EC 2.7.8.5
6. Water + PGP(18:1(9Z)/18:2(9Z,12Z)) => PG(18:1(9Z)/18:2(9Z,12Z)) + Phosphate; enzyme: Phosphatidylglycerophosphatase and protein-tyrosine phosphatase 1 (PTPMT1)
7. CDP-DG(18:2(9Z,12Z)/18:1(11Z)) + PG(18:1(9Z)/18:2(9Z,12Z)) => Cytidine monophosphate + CL(18:1(9Z)/18:2(9Z,12Z)/18:2(9Z,12Z)/18:1(11Z)); enzyme: Cardiolipin synthase (CRLS1)

Linked pathways:
Glycolysis via Dihydroxyacetone phosphate

References:
PMID 16678169, PMID 21173190, PMID 22409430, PMID 18238778, PMID 16460752, PMID 24549054, PMID 7772607, PMID 14702039, PMID 17974005